Histidine metabolism in an organism or community that the file does not name
Subsystem of FNEB7-bin-4_model_KBase_model (celawson87/reverseEcology), a genome-scale metabolic model of an organism or community that the file does not name. It holds 17 reactions and 30 genes.
The model file names no subsystems; reactions are grouped by the subsystem or pathway that their identifiers have in BiGG, VMH, KEGG or MetaCyc, so a group may be only a fragment of its pathway.

- 2-Oxoglutarate + L-histidinol-phosphate ⇌ L-Glutamate + imidazole acetol-phosphate in the cytosol_0. 5-Amino-2-oxopentanoate:2-oxoglutarate aminotransferase (EC 2.6.1.9), encoded by (FNEB7-bin-4.genome.CDS.2922) and (FNEB7-bin-4.genome.CDS.4088).
- L-Glutamate + Formamide → H2O + N-Formimino-L-glutamate in the cytosol_0. N-Formimino-L-glutamate formiminohydrolase (EC 3.5.3.8), encoded by ((FNEB7-bin-4.genome.CDS.5120)) or ((FNEB7-bin-4.genome.CDS.3238)).
- L-Glutamate + 5-Formiminotetrahydrofolate ⇌ Tetrahydrofolate + N-Formimino-L-glutamate in the cytosol_0. 5-Formiminotetrahydrofolate:L-glutamate N-formiminotransferase (EC 2.1.2.5), encoded by FNEB7-bin-4.genome.CDS.4424.
- ATP + PRPP → PPi + H+ + Phosphoribosyl-ATP in the cytosol_0. 1 5 phospho D ribosyl ATP diphosphate phospho alpha D ribosyl transferase (EC 2.4.2.17), encoded by FNEB7-bin-4.genome.CDS.4418.
- H2O + Phosphoribosyl-ATP → PPi + 2 H+ + Phosphoribosyl-AMP in the cytosol_0. Phosphoribosyl-ATP pyrophosphohydrolase (EC 3.6.1.31), encoded by (FNEB7-bin-4.genome.CDS.4416) and (FNEB7-bin-4.genome.CDS.4419).
- H2O + Phosphoribosyl-AMP ⇌ phosphoribosylformiminoaicar-phosphate in the cytosol_0. 1-(5-phospho-D-ribosyl)-AMP 1,6-hydrolase (EC 3.5.4.19), encoded by ((FNEB7-bin-4.genome.CDS.4416) and (FNEB7-bin-4.genome.CDS.4419)) or ((FNEB7-bin-4.genome.CDS.4054)).
- H+ + phosphoribosylformiminoaicar-phosphate ⇌ phosphoribulosylformimino-AICAR-phosphate in the cytosol_0. N 5 Phospho D ribosylformimino 5 amino 1 5 phospho D ribosyl 4 imidazolecarboxamide ketol isomerase (EC 5.3.1.16), encoded by FNEB7-bin-4.genome.CDS.4085.
- L-Glutamine + phosphoribulosylformimino-AICAR-phosphate → L-Glutamate + 2 H+ + D-erythro-imidazol-glycerol-phosphate + AICAR in the cytosol_0. Imidazole-glycerol-3-phosphate synthase (EC 2.4.2.-, 4.1.3.-, 4.3.2.10), encoded by (FNEB7-bin-4.genome.CDS.4417) and (FNEB7-bin-4.genome.CDS.4086).
- D-erythro-imidazol-glycerol-phosphate → H2O + imidazole acetol-phosphate in the cytosol_0. D-erythro-1-(Imidazol-4-yl)glycerol 3-phosphate hydro-lyase (EC 4.2.1.19), encoded by ((FNEB7-bin-4.genome.CDS.4087)) or ((FNEB7-bin-4.genome.CDS.3447)).
- H2O + L-histidinol-phosphate → Phosphate + L-Histidinol in the cytosol_0. L-Histidinol-phosphate phosphohydrolase (EC 3.1.3.15), encoded by FNEB7-bin-4.genome.CDS.5195.
- NAD + L-Histidinol ⇌ NADH + H+ + L-Histidinal in the cytosol_0. L-Histidinol:NAD+ oxidoreductase (EC 1.1.1.23), encoded by ((FNEB7-bin-4.genome.CDS.3788 or FNEB7-bin-4.genome.CDS.4573)) or ((FNEB7-bin-4.genome.CDS.3788 or FNEB7-bin-4.genome.CDS.4573)).
- H2O + NAD + L-Histidinal → NADH + 2 H+ + L-Histidine in the cytosol_0. L-Histidinal:NAD+ oxidoreductase (EC 1.1.1.23), encoded by ((FNEB7-bin-4.genome.CDS.3788 or FNEB7-bin-4.genome.CDS.4573)) or ((FNEB7-bin-4.genome.CDS.4573 or FNEB7-bin-4.genome.CDS.3788)).
- L-Histidine → NH3 + Urocanate in the cytosol_0. L histidine ammonia lyase urocanate forming (EC 4.3.1.3), encoded by FNEB7-bin-4.genome.CDS.5118.
- H+ + 4-Imidazolone-5-propanoate ⇌ H2O + Urocanate in the cytosol_0. 4,5-Dihydro-4-oxo-5-imidazolepropanoate hydro-lyase (EC 4.2.1.49), encoded by FNEB7-bin-4.genome.CDS.5119.
- H2O + H+ + 4-Imidazolone-5-propanoate → N-Formimino-L-glutamate in the cytosol_0. 4-imidazolone-5-propanoate amidohydrolase (EC 3.5.2.7), encoded by ((FNEB7-bin-4.genome.CDS.5121)) or ((FNEB7-bin-4.genome.CDS.5224)).
- H2O + N-Formyl-L-aspartate ⇌ L-Aspartate + Formate in the cytosol_0. N-Formyl-L-aspartate amidohydrolase (EC 3.5.1.15, 3.5.1.8), encoded by FNEB7-bin-4.genome.CDS.4276.
- H2O + NAD + Imidazole acetaldehyde → NADH + 2 H+ + 4-Imidazoleacetate in the cytosol_0. Imidazole acetaldehyde:NAD+ oxidoreductase (EC 1.2.1.3), encoded by FNEB7-bin-4.genome.CDS.4905 or FNEB7-bin-4.genome.CDS.4606 or FNEB7-bin-4.genome.CDS.4912 or FNEB7-bin-4.genome.CDS.3978 or FNEB7-bin-4.genome.CDS.4374 or FNEB7-bin-4.genome.CDS.4917 or FNEB7-bin-4.genome.CDS.4649 or FNEB7-bin-4.genome.CDS.4648.

Genes: FNEB7-bin-4.genome.CDS.2922, FNEB7-bin-4.genome.CDS.4088, FNEB7-bin-4.genome.CDS.5118, FNEB7-bin-4.genome.CDS.4418, FNEB7-bin-4.genome.CDS.5195, FNEB7-bin-4.genome.CDS.3788, FNEB7-bin-4.genome.CDS.4573, FNEB7-bin-4.genome.CDS.4416, FNEB7-bin-4.genome.CDS.4419, FNEB7-bin-4.genome.CDS.4054, FNEB7-bin-4.genome.CDS.4085, FNEB7-bin-4.genome.CDS.5121, FNEB7-bin-4.genome.CDS.5224, FNEB7-bin-4.genome.CDS.4276, FNEB7-bin-4.genome.CDS.4417, FNEB7-bin-4.genome.CDS.4086, FNEB7-bin-4.genome.CDS.4905, FNEB7-bin-4.genome.CDS.4606, FNEB7-bin-4.genome.CDS.4912, FNEB7-bin-4.genome.CDS.3978, FNEB7-bin-4.genome.CDS.4374, FNEB7-bin-4.genome.CDS.4917, FNEB7-bin-4.genome.CDS.4649, FNEB7-bin-4.genome.CDS.4648, FNEB7-bin-4.genome.CDS.5120, FNEB7-bin-4.genome.CDS.3238, FNEB7-bin-4.genome.CDS.5119, FNEB7-bin-4.genome.CDS.4087, FNEB7-bin-4.genome.CDS.3447, FNEB7-bin-4.genome.CDS.4424